mupirocin biosynthesis in an organism or community that the file does not name
Subsystem of CC (cumbof/muODE), a genome-scale metabolic model of an organism or community that the file does not name. It holds 3 reactions and 3 genes.

- Malonyl-CoA + ACP => CoA + Malonyl-acyl-carrierprotein- in the cytosol. Malonyl-CoA:[acyl-carrier-protein] S-malonyltransferase (EC 2.3.1.39), encoded by CP102277_1_604 or CP102277_1_605. KEGG R01626; MetaNetX MNXR101421.
- H+ + Malonyl-acyl-carrierprotein- => CO2 + Acetyl-ACP in the cytosol. malonyl-[acyl-carrier-protein] carboxy-lyase (EC 2.3.1.-, 2.3.1.41, 4.1.1.-), no gene assigned. KEGG R09482; MetaNetX MNXR101327.
- Acetyl-CoA + dTDP-4-amino-4,6-dideoxy-D-galactose => H+ + CoA + dTDP-4-acetamido-4,6-dideoxy-D-galactose in the cytosol. dTDP-4-amino-4,6-dideoxy-D-glucose acetyltransferase (EC 2.3.1.39), encoded by CP102277_1_2048 or CP102277_1_604. KEGG R10142; MetaNetX MNXR104757.